A KEGG organism pathway
Organism: Tateyamaria sp. SN6-1 (Prokaryotes > Bacteria > Alphaproteobacteria > Tateyamaria)
Projected from a reference pathway through KEGG orthologs, so not all of it need apply to this organism.
Only part of this genome's gene assignments is listed here.

Reactions:
* Chorismate => Anthranilate. Chorismate + L-Glutamine <=> Anthranilate + Pyruvate + L-Glutamate (R00986, EC 4.1.3.27). Catalysed by anthranilate synthase component I: trpE (ACERHN_20105).

The pathway described above: Phenazine biosynthesis - Tateyamaria sp. SN6-1
KEGG pathway taty00405
Class: Metabolism > Biosynthesis of other secondary metabolites
